Path2Models BMID000000140510: D-Alanine metabolism
Organism: Sulfobacillus acidophilus (strain TPY)
3 reactions and 6 genes.
The model assigns no subsystems; reactions are grouped by the KEGG pathway of their KEGG reaction, so a group may be only a fragment of its pathway. Arrows are two-way because the pipeline did not curate directions.

reaction | equation | compartment | EC | gene rule | PMID
D-alanine:D-alanine ligase (ADP-forming) | H(+) + D-alanyl-D-alanine + ADP + phosphate <-> 2 D-alanine zwitterion + ATP | intracellular | 6.3.2.4 | TPY_0308 or MetaCyc_GH78_310_MONOMER | -
D-Alanine:2-oxoglutarate aminotransferase | pyruvate + D-glutamate <-> D-alanine zwitterion + 2-oxoglutarate | intracellular | 2.6.1.21 | TPY_3437 or MetaCyc_GH78_3434_MONOMER | -
alanine racemase | D-alanine zwitterion <-> L-alanine zwitterion | intracellular | 5.1.1.1 | TPY_0933 or MetaCyc_GH78_933_MONOMER | -

Genes: TPY_0308, MetaCyc_GH78_310_MONOMER, TPY_3437, MetaCyc_GH78_3434_MONOMER, TPY_0933, MetaCyc_GH78_933_MONOMER